One subsystem of AGORA2 Escherichia coli KTE50, a genome-scale metabolic model of Escherichia coli KTE50, version 2.01: 3 reactions and 1 gene.

- 3-Fluorocyclohexadiene-cis,cis-1,2-diol-1-carboxylate + NAD+ => 3-Fluorocatechol + CO2 + NADH in the cytosol. 3-fluorocyclohexadiene-cis,cis-1,2-diol-1-carboxylate:NAD+oxidoreductase (decarboxylating), encoded by WP_000347637.1.
- 4-Fluorocyclohexadiene-cis,cis-1,2-diol-1-carboxylate + NAD+ <=> 4-Fluorocatechol + CO2 + NADH in the cytosol. 4-fluorocyclohexadiene-cis,cis-1,2-diol-1-carboxylate:NAD+oxidoreductase (decarboxylating), encoded by WP_000347637.1.
- 5-Fluorocyclohexadiene-cis,cis-1,2-diol-1-carboxylate + NAD+ <=> 4-Fluorocatechol + CO2 + NADH in the cytosol. 5-Fluorocyclohexadiene-cis,cis-1,2-diol-1-carboxylate:NAD+oxidoreductase (decarboxylating), encoded by WP_000347637.1.

Subsystem: Fluorobenzoate degradation